One subsystem of Lactobacillus kunkeei strain LAko (Tjmoutinho/Lactobacillus), a genome-scale metabolic model of Apilactobacillus kunkeei: 9 reactions and 8 genes.
The model file names no subsystems; reactions are grouped by the subsystem or pathway that their identifiers have in BiGG, VMH, KEGG or MetaCyc, so a group may be only a fragment of its pathway.

reaction | equation | compartment | EC | gene rule | PMID
ATP:shikimate 3-phosphotransferase | ATP + Shikimate <-> ADP + H+ + 3-phosphoshikimate | cytosol | 2.7.1.71 | 148814_._8_._peg_._130 | -
5-O-(1-Carboxyvinyl)-3-phosphoshikimate phosphate-lyase (chorismate-forming) | 5-O--1-Carboxyvinyl-3-phosphoshikimate -> Phosphate + Chorismate | cytosol | 4.2.3.5 | 148814_._8_._peg_._128 | -
Chorismate pyruvate-lyase (amino-accepting) | L-Glutamine + Chorismate -> Pyruvate + L-Glutamate + H+ + Anthranilate | cytosol | 4.1.3.27 | 148814_._8_._peg_._100 | -
N-(5-Phospho-D-ribosyl)anthranilate:pyrophosphate phosphoribosyl-transferase | Anthranilate + PRPP -> PPi + H+ + N-5-phosphoribosyl-anthranilate | cytosol | 2.4.2.18 | 148814_._8_._peg_._102 | -
N-(5-Phospho-beta-D-ribosyl)anthranilate ketol-isomerase | N-5-phosphoribosyl-anthranilate <-> 1-(2-carboxyphenylamino)-1-deoxyribulose 5-phosphate | cytosol | 5.3.1.24 | 148814_._8_._peg_._104 | -
1-(2-Carboxyphenylamino)-1-deoxy-D-ribulose-5-phosphate carboxy-lyase(cyclizing) | H+ + 1-(2-carboxyphenylamino)-1-deoxyribulose 5-phosphate -> H2O + CO2 + Indoleglycerol phosphate | cytosol | 4.1.1.48 | 148814_._8_._peg_._103 | -
(1S,2R)-1-C-(indol-3-yl)glycerol 3-phosphate D-glyceraldehyde-3-phosphate-lyase | Indoleglycerol phosphate <-> Glyceraldehyde3-phosphate + indol | cytosol | 4.1.2.8, 4.2.1.20 | 148814_._8_._peg_._105 and 148814_._8_._peg_._106 | -
L-serine hydro-lyase (adding indole; L-tryptophan-forming) | L-Serine + indol -> H2O + L-Tryptophan | cytosol | 4.2.1.122, 4.2.1.20 | 148814_._8_._peg_._105 and 148814_._8_._peg_._106 | -
chorismate pyruvate-lyase (amino-accepting; anthranilate-forming) | NH3 + Chorismate -> H2O + Pyruvate + H+ + Anthranilate | cytosol | 4.1.3.27 | 148814_._8_._peg_._100 | -

Subsystem: Phenylalanine, tyrosine and tryptophan biosynthesis